One subsystem of Gut microbiome atlas model msp_0155, a genome-scale metabolic model of Parabacteroides sp. 426-9 (metagenomic species pangenome msp_0155): 39 reactions.
The model file names no subsystems; reactions are grouped by the subsystem or pathway that their identifiers have in BiGG, VMH, KEGG or MetaCyc, so a group may be only a fragment of its pathway.

1. UDPglucose pyrophosphohydrolase, EC 3.6.1.8, 3.6.1.9, 3.6.1.45
   H2O + UDP-glucose -> Glucose-1-phosphate + UMP  (cytosol)

2. ATP:nucleoside-phosphate phosphotransferase, EC 2.7.4.4, 2.7.4.14, 2.7.4.22, 2.7.4.-
   ATP + UMP <-> ADP + UDP  (cytosol)

3. Uridine 5'-monophosphate phosphohydrolase, EC 3.1.3.5, 3.1.3.5
   H2O + UMP -> Phosphate + H+ + Uridine  (cytosol)

4. ATP:uridine 5'-phosphotransferase, EC 2.7.1.48
   ATP + Uridine -> ADP + UMP  (cytosol)

5. Orotidine-5'-phosphate carboxy-lyase, EC 4.1.1.23
   H+ + Orotidylic acid <-> CO2 + UMP  (cytosol)

6. UTP:uridine 5'-phosphotransferase, EC 2.7.1.48
   UTP + Uridine -> UDP + UMP  (cytosol)

7. GTP:uridine 5'-phosphotransferase, EC 2.7.1.48
   GTP + Uridine -> GDP + UMP  (cytosol)

8. ITP:uridine 5'-phosphotransferase, EC 2.7.1.48
   ITP + Uridine -> IDP + UMP  (cytosol)

9. Uridine:orthophosphate ribosyltransferase, EC 2.4.2.2, 2.4.2.3
   Phosphate + H+ + Uridine <-> Uracil + Ribose 1-phosphate  (cytosol)

10. UMP:pyrophosphate phosphoribosyltransferase, EC 2.4.2.9
   Uracil + PRPP -> PPi + UMP  (cytosol)

11. deoxyuridine:orthophosphate 2-deoxy-D-ribosyltransferase, EC 2.4.2.1, 2.4.2.4, 2.4.2.23, 2.4.2.2
   Phosphate + H+ + Deoxyuridine <-> Uracil + deoxyribose-1-phosphate  (cytosol)

12. dGTP:uridine 5'-phosphotransferase, EC 2.7.1.48
   dGTP + Uridine -> UMP + dGDP  (cytosol)

13. dUTP:uridine 5'-phosphotransferase, EC 2.7.1.48
   Uridine + dUTP -> UMP + dUDP  (cytosol)

14. Cytidine-5'-monophosphate phosphoribo(deoxyribo)hydrolase, EC 3.2.2.10
   H2O + CMP <-> ribose-5-phosphate + Cytosine  (cytosol)

15. Cytidine-5'-monophosphate phosphohydrolase, EC 3.1.3.5, 3.1.3.5
   H2O + CMP -> Phosphate + H+ + Cytidine  (cytosol)

16. ATP:cytidine 5'-phosphotransferase, EC 2.7.1.48
   ATP + Cytidine -> ADP + CMP  (cytosol)

17. UTP:cytidine 5'-phosphotransferase, EC 2.7.1.48
   UTP + Cytidine -> UDP + CMP  (cytosol)

18. GTP:cytidine 5'-phosphotransferase, EC 2.7.1.48
   GTP + Cytidine -> GDP + CMP  (cytosol)

19. ITP:cytidine 5'-phosphotransferase, EC 2.7.1.48
   ITP + Cytidine -> CMP + IDP  (cytosol)

20. dGTP:cytidine 5'-phosphotransferase, EC 2.7.1.48
   dGTP + Cytidine -> CMP + dGDP  (cytosol)

21. dUTP:cytidine 5'-phosphotransferase, EC 2.7.1.48
   dUTP + Cytidine -> CMP + dUDP  (cytosol)

22. ATP:CMP phosphotransferase, EC 2.7.4.14
   ATP + CMP <-> ADP + CDP  (cytosol)

23. UTP:ammonia ligase(ADP-forming), EC 6.3.4.2
   ATP + NH3 + UTP <-> ADP + Phosphate + CTP + 2 H+  (cytosol)

24. CTP pyrophosphohydrolase, EC 3.6.1.8
   H2O + CTP -> PPi + CMP  (cytosol)

25. UTP:ammonia ligase(ADP-forming), EC 6.3.4.2
   H2O + ATP + L-Glutamine + UTP -> ADP + Phosphate + L-Glutamate + CTP + 2 H+  (cytosol)

26. Carbon-dioxide:L-glutamine amido-ligase (ADP-forming,, EC 6.3.5.5
   H2O + 2 ATP + L-Glutamine + H2CO3 -> 2 ADP + Phosphate + L-Glutamate + H+ + Carbamoylphosphate  (cytosol)

27. Carbamoyl-phosphate:L-aspartate carbamoyltransferase, EC 2.1.3.2
   L-Aspartate + Carbamoylphosphate -> Phosphate + 2 H+ + N-Carbamoyl-L-aspartate  (cytosol)

28. (S)-Dihydroorotate amidohydrolase, EC 3.5.2.3
   H2O + S-Dihydroorotate <-> H+ + N-Carbamoyl-L-aspartate  (cytosol)

29. Uridine triphosphate pyrophosphohydrolase, EC 3.6.1.8, 3.6.1.19
   H2O + UTP -> PPi + UMP  (cytosol)

30. ATP:dTMP phosphotransferase, EC 2.7.4.12, 2.7.4.9
   ATP + dTMP <-> ADP + dTDP  (cytosol)

31. Ribonucleotide reductase: UTP, EC 1.17.4.2
   UTP + trdrd -> H2O + dUTP + trdox  (cytosol)

32. dUTP nucleotidohydrolase, EC 3.6.1.19, 3.6.1.23
   H2O + dUTP -> PPi + dUMP  (cytosol)

33. 5'-nucleotidase (dUMP), EC 3.1.3.5, 3.1.3.5
   H2O + dUMP -> Phosphate + H+ + Deoxyuridine  (cytosol)

34. ATP:deoxyuridine 5'-phosphotransferase, EC 2.7.1.21
   ATP + Deoxyuridine -> ADP + dUMP  (cytosol)

35. TRDR, EC 1.6.4.5, 1.8.1.9
   NADP + trdrd -> NADPH + H+ + trdox  (cytosol)

36. 2'-Deoxyuridine 5'-diphosphate:oxidized-thioredoxin, EC 1.17.4.1
   UDP + trdrd -> H2O + dUDP + trdox  (cytosol)

37. (S)-Dihydroorotate:oxygen oxidoreductase, EC 1.3.3.1, 1.3.99.11
   O2 + S-Dihydroorotate -> H2O2 + Orotate  (cytosol)

38. (S)-Dihydroorotate:(acceptor) oxidoreductase, EC 1.3.1.14, 1.3.99.11, 1.3.3.2
   NADH + H+ + Orotate -> NAD + S-Dihydroorotate  (cytosol)

39. Orotidine-5'-phosphate:pyrophosphate phosphoribosyltransferase, EC 2.4.2.10
   PRPP + Orotate -> PPi + Orotidylic acid  (cytosol)

Subsystem: Pyrimidine metabolism